A KEGG organism pathway
Organism: Flavobacterium cerinum (Prokaryotes > Bacteria > Bacteroidota > Flavobacterium) (part 5 of 6)
Genes are placed on KEGG's reference pathway by orthology. The organism may not use every step.

Further reactions
- 3-Methyl-2-oxobutanoic acid <=> [Dihydrolipoyllysine-residue (2-methylpropanoyl)transferase] S-(2-methylpropanoyl)dihydrolipoyllysine. 3-Methyl-2-oxobutanoic acid + Enzyme N6-(lipoyl)lysine <=> [Dihydrolipoyllysine-residue (2-methylpropanoyl)transferase] S-(2-methylpropanoyl)dihydrolipoyllysine + CO2 (R01701, EC 1.2.4.4). Catalysed by 2-oxoisovalerate dehydrogenase E1 component: NOX80_15235.
- 2-Oxobutanoate <=> 2-(alpha-Hydroxypropyl)thiamine diphosphate. 2-Oxobutanoate + Thiamin diphosphate <=> 2-(alpha-Hydroxypropyl)thiamine diphosphate + CO2 (R10996, EC 1.2.4.4). Catalysed by 2-oxoisovalerate dehydrogenase E1 component: NOX80_15235.
- 2-(alpha-Hydroxypropyl)thiamine diphosphate <=> Enzyme N6-(S-propyldihydrolipoyl)lysine. 2-(alpha-Hydroxypropyl)thiamine diphosphate + Enzyme N6-(lipoyl)lysine <=> Enzyme N6-(S-propyldihydrolipoyl)lysine + Thiamin diphosphate (R10997, EC 1.2.4.4). Catalysed by 2-oxoisovalerate dehydrogenase E1 component: NOX80_15235.
- (S)-3-Methyl-2-oxopentanoic acid <=> L-Isoleucine. L-Isoleucine + NAD+ + H2O <=> (S)-3-Methyl-2-oxopentanoic acid + Ammonia + NADH + H+ (R02196, EC 1.4.1.9). Catalysed by leucine dehydrogenase: NOX80_12035.
- (S)-3-Methyl-2-oxopentanoic acid <=> [Dihydrolipoyllysine-residue (2-methylpropanoyl)transferase] S-(2-methylbutanoyl)dihydrolipoyllysine. (S)-3-Methyl-2-oxopentanoic acid + Enzyme N6-(lipoyl)lysine <=> [Dihydrolipoyllysine-residue (2-methylpropanoyl)transferase] S-(2-methylbutanoyl)dihydrolipoyllysine + CO2 (R04225, EC 1.2.4.4). Catalysed by 2-oxoisovalerate dehydrogenase E1 component: NOX80_15235.
- D-Fructose 1-phosphate <=> Glycerone phosphate. D-Fructose 1-phosphate <=> Glycerone phosphate + D-Glyceraldehyde (R02568, EC 4.1.2.13). Catalysed by fructose-bisphosphate aldolase, class II: fbaA.
- CTP <=> CMP. CTP + H2O <=> CMP + Diphosphate (R00515, EC 3.6.1.65, 3.6.1.-). Catalysed by nucleoside triphosphate pyrophosphatase: NOX80_13545; (d)CTP diphosphatase: NOX80_18275.
- CMP <=> Cytidine. CMP + H2O <=> Cytidine + Orthophosphate (R00511, EC 3.1.3.5). Catalysed by 5'-nucleotidase: NOX80_17380; 5'/3'-nucleotidase: surE.
- Cytidine <=> Uridine. Cytidine + H2O <=> Uridine + Ammonia (R01878, EC 3.5.4.5). Catalysed by cytidine deaminase: cdd (NOX80_06845).
- CMP <=> Cytidine. ATP + Cytidine <=> ADP + CMP (R00513, EC 2.7.1.48). Catalysed by uridine kinase: udk (NOX80_08110).
- CMP <=> Cytidine. UTP + Cytidine <=> UDP + CMP (R00516). Catalysed by uridine kinase: udk.
- CMP <=> Cytidine. GTP + Cytidine <=> GDP + CMP (R00517, EC 2.7.1.48). Catalysed by uridine kinase: udk.
- CMP <=> Cytidine. dATP + Cytidine <=> dADP + CMP (R01548). Catalysed by uridine kinase: udk.
- CMP <=> Cytidine. dGTP + Cytidine <=> dGDP + CMP (R02091). Catalysed by uridine kinase: udk.
- CMP <=> Cytidine. dCTP + Cytidine <=> dCDP + CMP (R02371). Catalysed by uridine kinase: udk.
- CMP <=> Cytidine. dUTP + Cytidine <=> dUDP + CMP (R02372). Catalysed by uridine kinase: udk.
- CDP <=> CMP. ATP + CMP <=> ADP + CDP (R00512, EC 2.7.4.25). Catalysed by CMP/dCMP kinase: cmk (NOX80_14670).
- dCTP <=> dCMP. dCTP + H2O <=> dCMP + Diphosphate (R01668, EC 3.6.1.65). Catalysed by (d)CTP diphosphatase: NOX80_18275.
- dUMP <=> dCMP. dCMP + H2O <=> dUMP + Ammonia (R01663, EC 3.5.4.12). Catalysed by dCMP deaminase: NOX80_05170.
- L-Serine <=> Dehydroalanine. L-Serine <=> Dehydroalanine + H2O (R00590, EC 4.3.1.17). Catalysed by L-serine dehydratase: NOX80_14790.
- L-Serine <=> L-Cysteine. L-Serine + Hydrogen sulfide <=> L-Cysteine + H2O (R00891, EC 4.2.1.22). Catalysed by cystathionine beta-synthase: NOX80_00250, NOX80_13670.
- L-Serine <=> 5,10-Methylenetetrahydromethanopterin. L-Serine + 5,6,7,8-Tetrahydromethanopterin <=> 5,10-Methylenetetrahydromethanopterin + Glycine + H2O (R09099, EC 2.1.2.1). Catalysed by glycine hydroxymethyltransferase: NOX80_15595.
- Uroporphyrinogen I <=> Coproporphyrinogen I. Uroporphyrinogen I <=> Coproporphyrinogen I + 4 CO2 (R04972, EC 4.1.1.37). Catalysed by uroporphyrinogen decarboxylase: hemE.
- Heme <=> Heme O. Heme + H2O + trans,trans-Farnesyl diphosphate <=> Heme O + Diphosphate (R07411, EC 2.5.1.141). Catalysed by heme o synthase: cyoE (NOX80_05710).
- Heme O <=> Heme A. Heme O + H2O + 2 Acceptor <=> Heme A + 2 Reduced acceptor (R07412, EC 1.17.99.9). Catalysed by heme a synthase: NOX80_17105.
- Hydroxyproline <=> L-1-Pyrroline-3-hydroxy-5-carboxylate. Hydroxyproline + NAD+ <=> L-1-Pyrroline-3-hydroxy-5-carboxylate + NADH + H+ (R03291, EC 1.5.1.2). Catalysed by pyrroline-5-carboxylate reductase: proC.
- Hydroxyproline <=> L-1-Pyrroline-3-hydroxy-5-carboxylate. Hydroxyproline + NADP+ <=> L-1-Pyrroline-3-hydroxy-5-carboxylate + NADPH + H+ (R03293, EC 1.5.1.2). Catalysed by pyrroline-5-carboxylate reductase: proC.
- alpha-D-Ribose 1-phosphate <=> D-Ribose 5-phosphate (R01057, EC 5.4.2.2). Catalysed by phosphoglucomutase: NOX80_18165.
- UMP <=> UTP. UTP + H2O <=> UMP + Diphosphate (R00662, EC 3.6.1.-). Catalysed by nucleoside triphosphate pyrophosphatase: NOX80_13545.
- UMP <=> Uridine. UMP + H2O <=> Uridine + Orthophosphate (R00963, EC 3.1.3.5). Catalysed by 5'-nucleotidase: NOX80_17380; 5'/3'-nucleotidase: surE.
- UMP <=> Uracil. UMP + Diphosphate <=> Uracil + 5-Phospho-alpha-D-ribose 1-diphosphate (R00966, EC 2.4.2.9). Catalysed by uracil phosphoribosyltransferase: upp (NOX80_03445); pyrimidine operon attenuation protein / uracil phosphoribosyltransferase: NOX80_08955, pyrR (NOX80_12725).
- UMP <=> Uridine. UTP + Uridine <=> UDP + UMP (R00967). Catalysed by uridine kinase: udk.
- UMP <=> Uridine. GTP + Uridine <=> GDP + UMP (R00968, EC 2.7.1.48). Catalysed by uridine kinase: udk.
- UMP <=> Uridine. ITP + Uridine <=> IDP + UMP (R00970). Catalysed by uridine kinase: udk.
- UMP <=> Uridine. dGTP + Uridine <=> dGDP + UMP (R01880). Catalysed by uridine kinase: udk.
- UMP <=> Uridine. dTTP + Uridine <=> dTDP + UMP (R02097). Catalysed by uridine kinase: udk.
- UMP <=> Uridine. dCTP + Uridine <=> dCDP + UMP (R02327). Catalysed by uridine kinase: udk.
- UMP <=> Uridine. dUTP + Uridine <=> dUDP + UMP (R02332). Catalysed by uridine kinase: udk.
- Thiamin diphosphate <=> Thiamin monophosphate. Thiamin diphosphate + H2O <=> Thiamin monophosphate + Orthophosphate (R00615, EC 3.6.1.-). Catalysed by ribosome biogenesis GTPase / thiamine phosphate phosphatase: rsgA.
- Thiamin diphosphate <=> Thiamin triphosphate. Thiamin diphosphate + ADP <=> Thiamin triphosphate + AMP (R11319, EC 2.7.4.3). Catalysed by adenylate kinase: NOX80_06985.
- 2-Polyprenyl-6-methoxy-1,4-benzoquinone <=> 2-Polyprenyl-3-methyl-6-methoxy-1,4-benzoquinone. 2-Polyprenyl-6-methoxy-1,4-benzoquinone + S-Adenosyl-L-methionine <=> 2-Polyprenyl-3-methyl-6-methoxy-1,4-benzoquinone + S-Adenosyl-L-homocysteine (R08774). Catalysed by demethylmenaquinone methyltransferase / 2-methoxy-6-polyprenyl-1,4-benzoquinol methylase: ubiE.
- meso-2,6-Diaminoheptanedioate <=> UDP-N-acetylmuramoyl-L-alanyl-gamma-D-glutamyl-meso-2,6-diaminopimelate. ATP + UDP-N-acetylmuramoyl-L-alanyl-D-glutamate + meso-2,6-Diaminoheptanedioate <=> ADP + Orthophosphate + UDP-N-acetylmuramoyl-L-alanyl-gamma-D-glutamyl-meso-2,6-diaminopimelate (R02788, EC 6.3.2.13). Catalysed by UDP-N-acetylmuramoyl-L-alanyl-D-glutamate--2,6-diaminopimelate ligase: NOX80_00875.
- UDP-N-acetylmuramoyl-L-alanyl-gamma-D-glutamyl-meso-2,6-diaminopimelate <=> UDP-N-acetylmuramoyl-L-alanyl-D-glutamyl-6-carboxy-L-lysyl-D-alanyl-D-alanine. ATP + UDP-N-acetylmuramoyl-L-alanyl-gamma-D-glutamyl-meso-2,6-diaminopimelate + D-Alanyl-D-alanine <=> ADP + Orthophosphate + UDP-N-acetylmuramoyl-L-alanyl-D-glutamyl-6-carboxy-L-lysyl-D-alanyl-D-alanine (R04617, EC 6.3.2.10). Catalysed by Alr-MurF fusion protein: NOX80_02365; UDP-N-acetylmuramoyl-tripeptide--D-alanyl-D-alanine ligase: murF (NOX80_06825).
- UDP-N-acetylmuramoyl-L-alanyl-D-glutamyl-6-carboxy-L-lysyl-D-alanyl-D-alanine <=> Undecaprenyl-diphospho-N-acetylmuramoyl-L-alanyl-D-glutamyl-meso-2,6-diaminopimeloyl-D-alanyl-D-alanine. UDP-N-acetylmuramoyl-L-alanyl-D-glutamyl-6-carboxy-L-lysyl-D-alanyl-D-alanine + di-trans,poly-cis-Undecaprenyl phosphate <=> UMP + Undecaprenyl-diphospho-N-acetylmuramoyl-L-alanyl-D-glutamyl-meso-2,6-diaminopimeloyl-D-alanyl-D-alanine (R05630, EC 2.7.8.13). Catalysed by phospho-N-acetylmuramoyl-pentapeptide-transferase: mraY (NOX80_00870).
- Undecaprenyl-diphospho-N-acetylmuramoyl-L-alanyl-D-glutamyl-meso-2,6-diaminopimeloyl-D-alanyl-D-alanine <=> Undecaprenyl-diphospho-N-acetylmuramoyl-(N-acetylglucosamine)-L-alanyl-D-glutamyl-meso-2,6-diaminopimeloyl-D-alanyl-D-alanine. Undecaprenyl-diphospho-N-acetylmuramoyl-L-alanyl-D-glutamyl-meso-2,6-diaminopimeloyl-D-alanyl-D-alanine + UDP-N-acetyl-alpha-D-glucosamine <=> Undecaprenyl-diphospho-N-acetylmuramoyl-(N-acetylglucosamine)-L-alanyl-D-glutamyl-meso-2,6-diaminopimeloyl-D-alanyl-D-alanine + UDP (R05032, EC 2.4.1.227). Catalysed by UDP-N-acetylglucosamine--N-acetylmuramyl-(pentapeptide) pyrophosphoryl-undecaprenol N-acetylglucosamine transferase: murG (NOX80_00855).
- O-Succinyl-L-homoserine <=> L-Homocysteine. O-Succinyl-L-homoserine + Hydrogen sulfide <=> L-Homocysteine + Succinate (R01288, EC 2.5.1.-). Catalysed by O-succinylhomoserine sulfhydrylase: NOX80_06355.
- 3-Indoleacetonitrile <=> Indole-3-acetate. 3-Indoleacetonitrile + 2 H2O <=> Indole-3-acetate + Ammonia (R03093, EC 3.5.5.1). Catalysed by nitrilase: NOX80_13310.
- 4-Hydroxybenzoyl-CoA <=> 4-Hydroxybenzoate. 4-Hydroxybenzoyl-CoA + H2O <=> 4-Hydroxybenzoate + CoA (R01301, EC 3.1.2.23). Catalysed by 4-hydroxybenzoyl-CoA thioesterase: NOX80_13305.
- L-Formylkynurenine <=> Formylanthranilate. L-Formylkynurenine + H2O <=> Formylanthranilate + L-Alanine (R03936, EC 3.7.1.3). Catalysed by kynureninase: kynU.
- Anthranilate <=> L-Kynurenine. L-Kynurenine + H2O <=> Anthranilate + L-Alanine (R00987, EC 3.7.1.3). Catalysed by kynureninase: kynU.
- 3-Hydroxyanthranilate <=> Cinnavalininate. 2 3-Hydroxyanthranilate + 4 Oxygen <=> Cinnavalininate + 2 Superoxide + 2 Hydrogen peroxide + 2 H+ (R02670, EC 1.11.1.6). Catalysed by catalase: NOX80_09255.
- Nicotinate D-ribonucleotide <=> Nicotinate D-ribonucleoside. Nicotinate D-ribonucleotide + H2O <=> Nicotinate D-ribonucleoside + Orthophosphate (R03346, EC 3.1.3.5). Catalysed by 5'-nucleotidase: NOX80_17380; 5'/3'-nucleotidase: surE.
- Nicotinate D-ribonucleoside <=> Nicotinate. Nicotinate D-ribonucleoside + Orthophosphate <=> Nicotinate + alpha-D-Ribose 1-phosphate + H+ (R02295, EC 2.4.2.1). Catalysed by purine-nucleoside phosphorylase: NOX80_07950.
- NAD+ <=> NADP+. ATP + NAD+ <=> ADP + NADP+ (R00104, EC 2.7.1.23). Catalysed by NAD+ kinase: NOX80_05945.
- NAD+ <=> Nicotinamide. NAD+ + Histone N6-acetyl-L-lysine + H2O <=> Nicotinamide + Histone-L-lysine + O-Acetyl-ADP-ribose + H+ (R10633, EC 2.3.1.286). Catalysed by NAD-dependent protein deacetylase/lipoamidase: NOX80_16975.
- NAD+ <=> Nicotinamide. NAD+ + Protein N6-acetyl-L-lysine + H2O <=> Nicotinamide + Protein lysine + O-Acetyl-ADP-ribose + H+ (R10634, EC 2.3.1.286). Catalysed by NAD-dependent protein deacetylase/lipoamidase: NOX80_16975.
- dGDP <=> dGTP. dGTP + Pyruvate <=> dGDP + Phosphoenolpyruvate (R01858, EC 2.7.1.40). Catalysed by pyruvate kinase: pyk.
- dGDP <=> dGMP. ATP + dGMP <=> ADP + dGDP (R02090, EC 2.7.4.8). Catalysed by guanylate kinase: gmk.
- dCDP <=> dCMP. ATP + dCMP <=> ADP + dCDP (R01665, EC 2.7.4.25). Catalysed by CMP/dCMP kinase: cmk.
- 4-Methyl-2-oxopentanoate <=> L-Leucine. L-Leucine + H2O + NAD+ <=> 4-Methyl-2-oxopentanoate + Ammonia + NADH + H+ (R01088, EC 1.4.1.9). Catalysed by leucine dehydrogenase: NOX80_12035.
- Links Enzyme N6-(lipoyl)lysine + 4-Methyl-2-oxopentanoate and [Dihydrolipoyllysine-residue (2-methylpropanoyl)transferase] S-(3-methylbutanoyl)dihydrolipoyllysine. 4-Methyl-2-oxopentanoate + Enzyme N6-(lipoyl)lysine <=> [Dihydrolipoyllysine-residue (2-methylpropanoyl)transferase] S-(3-methylbutanoyl)dihydrolipoyllysine + CO2 (R01702, EC 1.2.4.4). Catalysed by 2-oxoisovalerate dehydrogenase E1 component: NOX80_15235.
- GDP-mannose <=> GDP-L-gulose (R07672, EC 5.1.3.18). Catalysed by GDP-D-mannose 3', 5'-epimerase: NOX80_03490.
- GDP-L-gulose <=> GDP-L-galactose (R07673, EC 5.1.3.-). Catalysed by GDP-D-mannose 3', 5'-epimerase: NOX80_03490.
- L-Alanine <=> Pyruvate. L-Alanine + NAD+ + H2O <=> Pyruvate + Ammonia + NADH + H+ (R00396, EC 1.4.1.1). Catalysed by alanine dehydrogenase: NOX80_14150.
- L-Alanine <=> D-Alanine (R00401, EC 5.1.1.1). Catalysed by Alr-MurF fusion protein: NOX80_02365.
- Indole <=> L-Tryptophan. L-Serine + Indole <=> L-Tryptophan + H2O (R00674, EC 4.2.1.20). Catalysed by tryptophan synthase alpha chain: trpA; tryptophan synthase beta chain: trpB.
- Pyridoxal phosphate <=> Pyridoxamine phosphate. Pyridoxamine phosphate + H2O + Oxygen <=> Pyridoxal phosphate + Ammonia + Hydrogen peroxide (R00277, EC 1.4.3.5). Catalysed by pyridoxamine 5'-phosphate oxidase: pdxH.
- O-Phospho-L-serine <=> L-Cysteine. O-Phospho-L-serine + Hydrogen sulfide <=> L-Cysteine + Orthophosphate (R07274, EC 2.5.1.47). Catalysed by cysteine synthase: cysK.
- Thymidine <=> dTMP. ATP + Thymidine <=> ADP + dTMP (R01567, EC 2.7.1.21). Catalysed by thymidine kinase: NOX80_02360.
- dTTP <=> dTMP. dTTP + H2O <=> dTMP + Diphosphate (R11323, EC 3.6.1.-). Catalysed by nucleoside triphosphate pyrophosphatase: NOX80_13545.
- Thymidine <=> dTMP. dTMP + H2O <=> Thymidine + Orthophosphate (R01569, EC 3.1.3.5). Catalysed by 5'-nucleotidase: NOX80_17380; 5'/3'-nucleotidase: surE.
- 7,8-Diaminononanoate <=> 8-Amino-7-(carboxyamino)nonanoate. 7,8-Diaminononanoate + CO2 <=> 8-Amino-7-(carboxyamino)nonanoate (R12933, EC 6.3.3.3). Catalysed by dethiobiotin synthetase: bioD.
- 3-Hydroxypimeloyl-CoA <=> 3-Oxopimeloyl-CoA. 3-Hydroxypimeloyl-CoA + NAD+ <=> 3-Oxopimeloyl-CoA + NADH + H+ (R05305, EC 1.1.1.35). Catalysed by 3-hydroxyacyl-CoA dehydrogenase: NOX80_10215.
- 3-Oxopimeloyl-CoA <=> Glutaryl-CoA. 3-Oxopimeloyl-CoA + CoA <=> Glutaryl-CoA + Acetyl-CoA (R05586, EC 2.3.1.16). Catalysed by acetyl-CoA acyltransferase: NOX80_10210.
- Biotin <=> Biotinyl-5'-AMP. ATP + Biotin <=> Diphosphate + Biotinyl-5'-AMP (R01074, EC 6.3.4.15). Catalysed by BirA family transcriptional regulator, biotin operon repressor / biotin---[acetyl-CoA-carboxylase] ligase: NOX80_10055.
- Biotinyl-5'-AMP <=> Holo-[carboxylase]. Biotinyl-5'-AMP + Apo-[carboxylase] <=> AMP + Holo-[carboxylase] (R05145, EC 6.3.4.15). Catalysed by BirA family transcriptional regulator, biotin operon repressor / biotin---[acetyl-CoA-carboxylase] ligase: NOX80_10055.
- HCO3- <=> CO2. HCO3- + H+ <=> CO2 + H2O (R10092, EC 4.2.1.1). Catalysed by carbonic anhydrase: NOX80_10180, can (NOX80_10185).
- Tetrahydrobiopterin <=> 4a-Hydroxytetrahydrobiopterin. L-Phenylalanine + Tetrahydrobiopterin + Oxygen <=> L-Tyrosine + 4a-Hydroxytetrahydrobiopterin (R07211, EC 1.14.16.1). Catalysed by phenylalanine-4-hydroxylase: NOX80_00375.
- Tetrahydrobiopterin <=> 7,8-Dihydrobiopterin. Tetrahydrobiopterin + NADP+ <=> 7,8-Dihydrobiopterin + NADPH + H+ (R11765, EC 1.5.1.3). Catalysed by dihydrofolate reductase: NOX80_06235.
- Propanoate <=> Propanoyl-CoA. ATP + Propanoate + CoA <=> AMP + Diphosphate + Propanoyl-CoA (R00925, EC 6.2.1.1, 6.2.1.17). Catalysed by acetyl-CoA synthetase: acs; propionyl-CoA synthetase: NOX80_13240.
- D-Tagatose 6-phosphate <=> D-Tagatose 1,6-bisphosphate. D-Tagatose 6-phosphate + ATP <=> D-Tagatose 1,6-bisphosphate + ADP (R03236, EC 2.7.1.11). Catalysed by 6-phosphofructokinase 1: pfkA.
- D-Tagatose 6-phosphate <=> D-Tagatose 1,6-bisphosphate. CTP + D-Tagatose 6-phosphate <=> CDP + D-Tagatose 1,6-bisphosphate (R03237, EC 2.7.1.11). Catalysed by 6-phosphofructokinase 1: pfkA.
- D-Tagatose 6-phosphate <=> D-Tagatose 1,6-bisphosphate. UTP + D-Tagatose 6-phosphate <=> UDP + D-Tagatose 1,6-bisphosphate (R03238, EC 2.7.1.11). Catalysed by 6-phosphofructokinase 1: pfkA.
- D-Tagatose 6-phosphate <=> D-Tagatose 1,6-bisphosphate. ITP + D-Tagatose 6-phosphate <=> IDP + D-Tagatose 1,6-bisphosphate (R03239, EC 2.7.1.11). Catalysed by 6-phosphofructokinase 1: pfkA.
- Agmatine <=> N-Carbamoylputrescine. Agmatine + H2O <=> N-Carbamoylputrescine + Ammonia (R01416, EC 3.5.3.12). Catalysed by agmatine deiminase: NOX80_11545, NOX80_15445.
- Putrescine <=> N-Acetylputrescine. Acetyl-CoA + Putrescine <=> CoA + N-Acetylputrescine (R01154, EC 2.3.1.57). Catalysed by diamine N-acetyltransferase: NOX80_00030.
- 3,4-Dihydroxymandelaldehyde <=> 3,4-Dihydroxyphenylethyleneglycol. 3,4-Dihydroxyphenylethyleneglycol + NAD+ <=> 3,4-Dihydroxymandelaldehyde + NADH + H+ (R04880, EC 1.1.1.1). Catalysed by alcohol dehydrogenase, propanol-preferring: NOX80_16485.
- L-Glutamate 5-semialdehyde <=> L-Glutamate. L-Glutamate 5-semialdehyde + NAD+ + H2O <=> L-Glutamate + NADH + H+ (R00245, EC 1.2.1.88). Catalysed by 1-pyrroline-5-carboxylate dehydrogenase: pruA.
- 3'-Phosphoadenylyl sulfate <=> Adenylyl sulfate. 3'-Phosphoadenylyl sulfate + H2O <=> Adenylyl sulfate + Orthophosphate (R00508, EC 3.1.3.7). Catalysed by bifunctional oligoribonuclease and PAP phosphatase NrnA: NOX80_15820.
- sn-Glycerol 3-phosphate <=> Glycerone phosphate. sn-Glycerol 3-phosphate + NAD+ <=> Glycerone phosphate + NADH + H+ (R00842, EC 1.1.1.94). Catalysed by glycerol-3-phosphate dehydrogenase (NAD(P)+): NOX80_04080.
- sn-Glycerol 3-phosphate <=> Glycerone phosphate. sn-Glycerol 3-phosphate + NADP+ <=> Glycerone phosphate + NADPH + H+ (R00844, EC 1.1.1.94). Catalysed by glycerol-3-phosphate dehydrogenase (NAD(P)+): NOX80_04080.
- 1,2-Diacyl-sn-glycerol <=> Phosphatidate. ATP + 1,2-Diacyl-sn-glycerol <=> ADP + Phosphatidate (R02240, EC 2.7.1.107). Catalysed by diacylglycerol kinase (ATP): NOX80_15990.
- N-Acetyl-D-glucosamine 6-phosphate <=> N-Acetylmuramic acid 6-phosphate. (R)-Lactate + N-Acetyl-D-glucosamine 6-phosphate <=> N-Acetylmuramic acid 6-phosphate + H2O (R08555, EC 4.2.1.126). Catalysed by N-acetylmuramic acid 6-phosphate etherase: murQ (NOX80_17570).
- Cardiolipin <=> Phosphatidylglycerol. 2 Phosphatidylglycerol <=> Cardiolipin + Glycerol (R07390, EC 2.7.8.-). Catalysed by cardiolipin synthase A/B: cls (NOX80_16620).
- D-Glucose 6-phosphate <=> D-Fructose 6-phosphate (R00771, EC 5.3.1.9). Catalysed by glucose-6-phosphate isomerase: pgi.
- Cys-Gly <=> Glycine + L-Cysteine. Cys-Gly + H2O <=> L-Cysteine + Glycine (R00899, EC 3.4.11.2, 3.4.13.-). Catalysed by aminopeptidase N: NOX80_14575; dipeptidase D: NOX80_09165.
- R-S-Cysteinylglycine <=> S-Substituted L-cysteine. R-S-Cysteinylglycine + H2O <=> S-Substituted L-cysteine + Glycine (R04951, EC 3.4.11.2, 3.4.13.-). Catalysed by aminopeptidase N: NOX80_14575; dipeptidase D: NOX80_09165.
- Glutathione disulfide <=> Glutathione. Hydrogen peroxide + 2 Glutathione <=> Glutathione disulfide + 2 H2O (R00274, EC 1.11.1.9). Catalysed by glutathione peroxidase: NOX80_13700.
- Nitroalkane <=> Nitrite. Ethylnitronate + Oxygen + Reduced FMN <=> Acetaldehyde + Nitrite + FMN + H2O (R00025, EC 1.13.12.16). Catalysed by nitronate monooxygenase: NOX80_15730.
- Peptide <=> L-Proline. Peptide + H2O <=> L-Proline + Peptide (R00135, EC 3.4.11.5). Catalysed by proline iminopeptidase: NOX80_11290, NOX80_14410.
- L-Asparagine <=> L-Aspartate. L-Asparagine + H2O <=> L-Aspartate + Ammonia (R00485, EC 3.5.1.1). Catalysed by L-asparaginase: NOX80_02145, NOX80_09100.
- Nitrile <=> Ammonia. Nitrile + 2 H2O <=> Carboxylate + Ammonia (R00540, EC 3.5.5.1). Catalysed by nitrilase: NOX80_13310.
- L-Asparagine <=> L-Aspartate. ATP + L-Aspartate + L-Glutamine + H2O <=> AMP + Diphosphate + L-Asparagine + L-Glutamate (R00578, EC 6.3.5.4). Catalysed by asparagine synthase (glutamine-hydrolysing): asnB (NOX80_17810).
- ITP <=> IMP. ITP + H2O <=> IMP + Diphosphate (R00720, EC 3.6.1.66). Catalysed by XTP/dITP diphosphohydrolase: NOX80_16935.
- ITP <=> IDP. ATP + IDP <=> ADP + ITP (R00722, EC 2.7.4.6). Catalysed by nucleoside-diphosphate kinase: NOX80_08595.
- Ethanol <=> Acetaldehyde. Ethanol + NADP+ <=> Acetaldehyde + NADPH + H+ (R00746, EC 1.1.1.2). Catalysed by alcohol dehydrogenase (NADP+): NOX80_09415.
- Ethanol <=> Acetaldehyde. Ethanol + NAD+ <=> Acetaldehyde + NADH + H+ (R00754, EC 1.1.1.1). Catalysed by alcohol dehydrogenase, propanol-preferring: NOX80_16485.
- Dolichyl phosphate D-mannose <=> GDP-mannose + Dolichyl phosphate. GDP-mannose + Dolichyl phosphate <=> GDP + Dolichyl phosphate D-mannose (R01009, EC 2.4.1.83). Catalysed by dolichol-phosphate mannosyltransferase: NOX80_01750.
- O-Acetyl-L-homoserine <=> L-Homocysteine. O-Acetyl-L-homoserine + Hydrogen sulfide <=> L-Homocysteine + Acetate (R01287, EC 2.5.1.49). Catalysed by O-acetylhomoserine (thiol)-lyase: NOX80_06335.
- 2-Oxosuccinamate <=> Oxaloacetate. 2-Oxosuccinamate + H2O <=> Oxaloacetate + Ammonia (R00348, EC 3.5.1.3). Catalysed by omega-amidase: NOX80_02590.
- Acyl-[acyl-carrier protein] <=> trans-2,3-Dehydroacyl-[acyl-carrier protein]. Acyl-[acyl-carrier protein] + NADP+ <=> trans-2,3-Dehydroacyl-[acyl-carrier protein] + NADPH + H+ (R01404, EC 1.3.1.10). Catalysed by enoyl-[acyl-carrier protein] reductase I: NOX80_17325.
- Cob(I)alamin <=> Cobamide coenzyme. ATP + Cob(I)alamin <=> Triphosphate + Cobamide coenzyme (R01492, EC 2.5.1.17). Catalysed by cob(I)alamin adenosyltransferase: NOX80_08420.
- Deoxycytidine <=> dCMP. dCMP + H2O <=> Deoxycytidine + Orthophosphate (R01664, EC 3.1.3.5). Catalysed by 5'-nucleotidase: NOX80_17380; 5'/3'-nucleotidase: surE.
- Deoxycytidine <=> dCMP. ATP + Deoxycytidine <=> ADP + dCMP (R01666, EC 2.7.1.74). Catalysed by deoxyadenosine/deoxycytidine kinase: NOX80_06290.
- Pyridoxal <=> Pyridoxamine. Pyridoxamine + H2O + Oxygen <=> Pyridoxal + Ammonia + Hydrogen peroxide (R01710, EC 1.4.3.5). Catalysed by pyridoxamine 5'-phosphate oxidase: pdxH.
- Pyridoxal <=> Pyridoxine. Pyridoxine + Oxygen <=> Pyridoxal + Hydrogen peroxide (R01711, EC 1.4.3.5). Catalysed by pyridoxamine 5'-phosphate oxidase: pdxH.
- O-Acetyl-L-homoserine <=> L-Homocysteine. O-Acetyl-L-homoserine + Thiosulfate + Thioredoxin + H+ <=> L-Homocysteine + Sulfite + Thioredoxin disulfide + Acetate (R02026). Catalysed by O-acetylhomoserine (thiol)-lyase: NOX80_06335.
- Nicotinamide-beta-riboside <=> Nicotinamide. Nicotinamide-beta-riboside + Orthophosphate <=> Nicotinamide + alpha-D-Ribose 1-phosphate (R02294, EC 2.4.2.1). Catalysed by purine-nucleoside phosphorylase: NOX80_07950.
- Nicotinamide-beta-riboside <=> Nicotinamide D-ribonucleotide. Nicotinamide D-ribonucleotide + H2O <=> Nicotinamide-beta-riboside + Orthophosphate (R02323, EC 3.1.3.5). Catalysed by 5'-nucleotidase: NOX80_17380; 5'/3'-nucleotidase: surE.
- Nicotinamide D-ribonucleotide <=> NAD+. ATP + Nicotinamide D-ribonucleotide <=> Diphosphate + NAD+ (R00137, EC 2.7.7.18). Catalysed by nicotinate-nucleotide adenylyltransferase: nadD.
- Nicotinamide D-ribonucleotide <=> Nicotinamide. Nicotinamide D-ribonucleotide + Diphosphate <=> Nicotinamide + 5-Phospho-alpha-D-ribose 1-diphosphate (R01271, EC 2.4.2.12). Catalysed by nicotinamide phosphoribosyltransferase: NOX80_08435.
- Deoxycytidine <=> Deoxyuridine. Deoxycytidine + H2O <=> Deoxyuridine + Ammonia (R02485, EC 3.5.4.5). Catalysed by cytidine deaminase: cdd.
- Deoxyuridine <=> dUMP. ATP + Deoxyuridine <=> ADP + dUMP (R02099, EC 2.7.1.21). Catalysed by thymidine kinase: NOX80_02360.
- Deoxyuridine <=> dUMP. dUMP + H2O <=> Deoxyuridine + Orthophosphate (R02102, EC 3.1.3.5). Catalysed by 5'-nucleotidase: NOX80_17380; 5'/3'-nucleotidase: surE.
- Deoxyuridine <=> Uracil. Deoxyuridine + Orthophosphate <=> Uracil + 2-Deoxy-D-ribose 1-phosphate (R02484, EC 2.4.2.3, 2.4.2.1). Catalysed by uridine phosphorylase: NOX80_15250; purine-nucleoside phosphorylase: NOX80_07950.
- beta-D-Fructose 6-phosphate <=> alpha-D-Glucose 6-phosphate. alpha-D-Glucose 6-phosphate <=> beta-D-Fructose 6-phosphate (R02740, EC 5.3.1.9). Catalysed by glucose-6-phosphate isomerase: pgi.
- 2-Deoxy-D-ribose 5-phosphate <=> D-Glyceraldehyde 3-phosphate. 2-Deoxy-D-ribose 5-phosphate <=> D-Glyceraldehyde 3-phosphate + Acetaldehyde (R01066, EC 4.1.2.4). Catalysed by deoxyribose-phosphate aldolase: deoC (NOX80_05695).
- 3-Oxoacyl-[acyl-carrier protein] <=> (3R)-3-Hydroxyacyl-[acyl-carrier protein]. (3R)-3-Hydroxyacyl-[acyl-carrier protein] + NADP+ <=> 3-Oxoacyl-[acyl-carrier protein] + NADPH + H+ (R02767, EC 1.1.1.100). Catalysed by 3-oxoacyl-[acyl-carrier protein] reductase: fabG.
- (3R)-3-Hydroxyacyl-[acyl-carrier protein] <=> trans-2,3-Dehydroacyl-[acyl-carrier protein]. (3R)-3-Hydroxyacyl-[acyl-carrier protein] <=> trans-2,3-Dehydroacyl-[acyl-carrier protein] + H2O (R10208, EC 4.2.1.59). Catalysed by 3-hydroxyacyl-[acyl-carrier-protein] dehydratase: NOX80_01450; UDP-3-O-[3-hydroxymyristoyl] N-acetylglucosamine deacetylase / 3-hydroxyacyl-[acyl-carrier-protein] dehydratase: NOX80_13490.
- UDP-N-acetylmuramoyl-L-alanine <=> UDP-N-acetylmuramoyl-L-alanyl-D-glutamate. ATP + UDP-N-acetylmuramoyl-L-alanine + D-Glutamate <=> ADP + Orthophosphate + UDP-N-acetylmuramoyl-L-alanyl-D-glutamate (R02783, EC 6.3.2.9). Catalysed by UDP-N-acetylmuramoylalanine--D-glutamate ligase: murD (NOX80_00865).
- UDP-N-acetylmuramoyl-L-alanyl-gamma-D-glutamyl-L-lysine <=> UDPMurNAc(oyl-L-Ala-D-gamma-Glu-L-Lys-D-Ala-D-Ala). ATP + UDP-N-acetylmuramoyl-L-alanyl-gamma-D-glutamyl-L-lysine + D-Alanyl-D-alanine <=> ADP + Orthophosphate + UDPMurNAc(oyl-L-Ala-D-gamma-Glu-L-Lys-D-Ala-D-Ala) (R04573, EC 6.3.2.10). Catalysed by Alr-MurF fusion protein: NOX80_02365; UDP-N-acetylmuramoyl-tripeptide--D-alanyl-D-alanine ligase: murF.
- UDPMurNAc(oyl-L-Ala-D-gamma-Glu-L-Lys-D-Ala-D-Ala) <=> MurAc(oyl-L-Ala-D-gamma-Glu-L-Lys-D-Ala-D-Ala)-diphospho-undecaprenol. UDPMurNAc(oyl-L-Ala-D-gamma-Glu-L-Lys-D-Ala-D-Ala) + di-trans,poly-cis-Undecaprenyl phosphate <=> UMP + MurAc(oyl-L-Ala-D-gamma-Glu-L-Lys-D-Ala-D-Ala)-diphospho-undecaprenol (R05629, EC 2.7.8.13). Catalysed by phospho-N-acetylmuramoyl-pentapeptide-transferase: mraY.
- MurAc(oyl-L-Ala-D-gamma-Glu-L-Lys-D-Ala-D-Ala)-diphospho-undecaprenol <=> Undecaprenyl-diphospho-N-acetylmuramoyl-(N-acetylglucosamine)-L-alanyl-gamma-D-glutamyl-L-lysyl-D-alanyl-D-alanine. MurAc(oyl-L-Ala-D-gamma-Glu-L-Lys-D-Ala-D-Ala)-diphospho-undecaprenol + UDP-N-acetyl-alpha-D-glucosamine <=> Undecaprenyl-diphospho-N-acetylmuramoyl-(N-acetylglucosamine)-L-alanyl-gamma-D-glutamyl-L-lysyl-D-alanyl-D-alanine + UDP (R05662, EC 2.4.1.227). Catalysed by UDP-N-acetylglucosamine--N-acetylmuramyl-(pentapeptide) pyrophosphoryl-undecaprenol N-acetylglucosamine transferase: murG.
- XTP <=> Xanthosine 5'-phosphate. XTP + H2O <=> Xanthosine 5'-phosphate + Diphosphate (R02720, EC 3.6.1.66). Catalysed by XTP/dITP diphosphohydrolase: NOX80_16935.
- Pantetheine <=> Pantetheine 4'-phosphate. ATP + Pantetheine <=> ADP + Pantetheine 4'-phosphate (R02971, EC 2.7.1.33). Catalysed by type III pantothenate kinase: NOX80_01275.
- UDP-N-acetylmuramoyl-L-alanine <=> UDP-N-acetylmuramate. ATP + UDP-N-acetylmuramate + L-Alanine <=> ADP + Orthophosphate + UDP-N-acetylmuramoyl-L-alanine (R03193, EC 6.3.2.8). Catalysed by UDP-N-acetylmuramate--alanine ligase: murC (NOX80_00850).
- 3'-AMP <=> Adenosine. 3'-AMP + H2O <=> Adenosine + Orthophosphate (R01562, EC 3.1.3.6). Catalysed by 5'/3'-nucleotidase: surE.
- 3'-UMP <=> Uridine. 3'-UMP + H2O <=> Uridine + Orthophosphate (R01877, EC 3.1.3.6). Catalysed by 5'/3'-nucleotidase: surE.
- Carbamate <=> Carbamoyl phosphate. ATP + Carbamate <=> ADP + Carbamoyl phosphate (R01395, EC 6.3.5.5). Catalysed by carbamoyl-phosphate synthase large subunit: carB; carbamoyl-phosphate synthase small subunit: carA.
- D-Allose 6-phosphate <=> D-Allulose 6-phosphate (R09030, EC 5.3.1.6). Catalysed by ribose 5-phosphate isomerase B: rpiB.
- L-Selenocysteine <=> L-Alanine + Hydrogen selenide. L-Selenocysteine + Reduced acceptor <=> Hydrogen selenide + L-Alanine + Acceptor (R03599, EC 4.4.1.16). Catalysed by cysteine desulfurase / selenocysteine lyase: NOX80_03895.
- Glutaminyl-tRNA <=> L-Glutamine. ATP + L-Glutamine + tRNA(Gln) <=> AMP + Diphosphate + Glutaminyl-tRNA (R03652, EC 6.1.1.18). Catalysed by glutaminyl-tRNA synthetase: NOX80_03660.
- 3'-CMP <=> Cytidine. 3'-CMP + H2O <=> Cytidine + Orthophosphate (R02370, EC 3.1.3.6). Catalysed by 5'/3'-nucleotidase: surE.
- Se-Methyl-L-selenocysteine <=> Methaneselenol. Se-Methyl-L-selenocysteine + H2O <=> Pyruvate + Ammonia + Methaneselenol (R09366, EC 4.4.1.1). Catalysed by cystathionine gamma-lyase: NOX80_04135.
- Selenohomocysteine <=> L-Selenomethionine. Selenohomocysteine + 5-Methyltetrahydropteroyltri-L-glutamate <=> L-Selenomethionine + Tetrahydropteroyltri-L-glutamate (R09365, EC 2.1.1.13). Catalysed by 5-methyltetrahydrofolate--homocysteine methyltransferase: NOX80_06360, metH.
- L-Selenomethionine <=> Methaneselenol. L-Selenomethionine + H2O <=> Methaneselenol + Ammonia + 2-Oxobutanoate (R04770, EC 4.4.1.1, 4.4.1.11). Catalysed by cystathionine gamma-lyase: NOX80_04135; methionine-gamma-lyase: NOX80_12450.
- L-Selenomethionine <=> Selenomethionyl-tRNA(Met). ATP + L-Selenomethionine + tRNA(Met) <=> AMP + Diphosphate + Selenomethionyl-tRNA(Met) (R04773, EC 6.1.1.10). Catalysed by methionyl-tRNA synthetase: metG (NOX80_02750).
- Guanosine 3'-phosphate <=> Guanosine. Guanosine 3'-phosphate + H2O <=> Guanosine + Orthophosphate (R02148, EC 3.1.3.6). Catalysed by 5'/3'-nucleotidase: surE.
- trans-3-Chloroallyl aldehyde <=> trans-3-Chloro-2-propene-1-ol. trans-3-Chloro-2-propene-1-ol + NAD+ <=> trans-3-Chloroallyl aldehyde + NADH + H+ (R05233, EC 1.1.1.1). Catalysed by alcohol dehydrogenase, propanol-preferring: NOX80_16485.
- cis-3-Chloroallyl aldehyde <=> cis-3-Chloro-2-propene-1-ol. cis-3-Chloro-2-propene-1-ol + NAD+ <=> cis-3-Chloroallyl aldehyde + NADH + H+ (R05234, EC 1.1.1.1). Catalysed by alcohol dehydrogenase, propanol-preferring: NOX80_16485.
- L-Allothreonine <=> Glycine. L-Allothreonine <=> Glycine + Acetaldehyde (R06171, EC 4.1.2.48). Catalysed by threonine aldolase: NOX80_16810.
- (S)-2-Aminobutanoate <=> 2-Oxobutanoate. (S)-2-Aminobutanoate + 2-Oxoglutarate <=> 2-Oxobutanoate + L-Glutamate (R10991, EC 2.6.1.42). Catalysed by branched-chain amino acid aminotransferase: NOX80_10135, NOX80_15080, NOX80_18505.
- H. pylori KDO2-lipid IVA <=> Stearoyl-KDO2-lipid IVA. Octadecanoyl-[acyl-carrier protein] + H. pylori KDO2-lipid IVA <=> Stearoyl-KDO2-lipid IVA + Acyl-carrier protein (R12193, EC 2.3.1.-). Catalysed by Kdo2-lipid IVA lauroyltransferase/acyltransferase: NOX80_11605.
- D-Cysteate <=> Pyruvate. D-Cysteate + H2O <=> Pyruvate + HSO3- + Ammonia (R13759). Catalysed by L-cysteate sulfo-lyase: NOX80_10810.
- Acyl-[acyl-carrier protein] + Malonyl-[acyl-carrier protein] <=> 3-Oxoacyl-[acyl-carrier protein] + CO2 + Acyl-carrier protein (R02768, EC 2.3.1.179). Catalysed by 3-oxoacyl-[acyl-carrier-protein] synthase II: fabF.

Other genes on the map
- NOX80_11710: c-type cytochrome [K00406]
- NOX80_11705: CcoQ/FixQ family Cbb3-type cytochrome c oxidase assembly chaperone [K00407]
- atpB (NOX80_03385): F0F1 ATP synthase subunit A [K02108]
- NOX80_03375: F0F1 ATP synthase subunit B [K02109]
- atpE (NOX80_03380): ATP synthase F0 subunit C [K02110]
- atpA (NOX80_03365): F0F1 ATP synthase subunit alpha [K02111; EC 7.1.2.2, 7.2.2.1]
- atpD (NOX80_04510): F0F1 ATP synthase subunit beta [K02112; EC 7.1.2.2, 7.2.2.1]
- atpH (NOX80_03370): ATP synthase F1 subunit delta [K02113]
- NOX80_04515: F0F1 ATP synthase subunit epsilon [K02114]
- atpG (NOX80_03360): ATP synthase F1 subunit gamma [K02115]
- NOX80_05630: cbb3-type cytochrome c oxidase subunit I [K02274; EC 7.1.1.9]
- NOX80_05625: cytochrome c oxidase subunit II [K02275; EC 7.1.1.9]
- NOX80_05715: cytochrome c oxidase subunit 3 [K02276; EC 7.1.1.9]
- NOX80_05720: cytochrome c oxidase subunit 3 [K02276; EC 7.1.1.9]
- NOX80_00880: transpeptidase family protein [K03587; EC 3.4.16.4]

Name of this pathway: Metabolic pathways - Flavobacterium cerinum
KEGG pathway fcu01100
